SRR9206475.asm1 (Gibbons-Lab/2021_microbiome_course_data): Aromatic Compounds Degradation, B Ketoadipate pathway
Organism: an organism or community that the file does not name
5 reactions.
The model file names no subsystems; reactions are grouped by the subsystem or pathway that their identifiers have in BiGG, VMH, KEGG or MetaCyc, so a group may be only a fragment of its pathway.

1. Dehydroshikimate dehydratase (DHSKDH), EC 4.2.1.118
   3-Dehydroshikimate => 3,4-Dihydroxybenzoate + H2O  (cytosol)

2. Protocatechuate 3 4 dioxygenase (PCADYOX), EC 1.13.11.3
   3,4-Dihydroxybenzoate + O2 => Cis,cis-Butadiene-1,2,4-tricarboxylate + 2 H+  (cytosol)

3. 3 carboxy cis cis muconate cycloisomerase (MUCCY_kt), EC 5.5.1.2
   Cis,cis-Butadiene-1,2,4-tricarboxylate + H+ => 4-Carboxymuconolactone  (cytosol)

4. 3-oxoadipate enol-lactone hydrolase (OXOAEL), EC 3.1.1.24
   5-Oxo-4,5-dihydrofuran-2-acetate + H2O => 3-Oxoadipate + H+  (cytosol)

5. 3-oxoadipate CoA-transferase (3OADPCOAT), EC 2.8.3.6
   3-Oxoadipate + Succinyl-CoA => 3-Oxoadipyl-CoA + Succinate  (cytosol)